Histidine metabolism in Lwoffella lincolnii
Subsystem of 90241.3 (emmamglass/ProbioticsAndWomensHealth), a genome-scale metabolic model of Lwoffella lincolnii. It holds 12 reactions and 16 genes.
The model file names no subsystems; reactions are grouped by the subsystem or pathway that their identifiers have in BiGG, VMH, KEGG or MetaCyc, so a group may be only a fragment of its pathway.
The model names genes by KEGG entries, such as mcs:DR90_1506. These are probably homologs, not this organism's own genes.

1. 4-imidazolone-5-propanoate amidohydrolase (rxn01642_c), EC 3.5.2.7
   4-Imidazolone-5-propanoate + H2O -> N-Formimino-L-glutamate  (cytosol)
   Genes: mcs:DR90_1506

2. N-Formimino-L-glutamate iminohydrolase (rxn01640_c), EC 3.5.3.13
   H2O + N-Formimino-L-glutamate <-> N-Formyl-L-glutamate + NH3  (cytosol)
   Genes: mno:Mnod_1040

3. Phosphoribosyladenosine Triphosphate:Pyrophosphate Phosphoribosyltransferase (rxn19213_c), EC 2.4.2.17
   ATP + PRPP -> Phosphoribosyl-ATP + PPi + H+  (cytosol)
   Genes: prw:PsycPRwf_0502 or pso:PSYCG_03520

4. Phosphoribosyl-Atp Pyrophosphatase (rxn19898_c), EC 3.6.1.31
   H2O + Phosphoribosyl-ATP -> Phosphoribosyl-AMP + PPi + 2 H+  (cytosol)
   Genes: vff:VITFI_CDS0187 or pso:PSYCG_12440

5. 1-(5-phospho-D-ribosyl)-AMP 1,6-hydrolase (rxn30697_c), EC 3.5.4.19
   H2O + Phosphoribosyl-AMP <-> phosphoribosylformiminoaicar-phosphate  (cytosol)
   Genes: vff:VITFI_CDS0187 or pso:PSYCG_12440

6. 1-(5-Phosphoribosyl)-5-[(5-Phosphoribosylamino)Methylideneamino]Imidazole-4-Carboxamide Ketol-Isomerase (rxn20608_c), EC 5.3.1.16
   phosphoribosylformiminoaicar-phosphate <-> phosphoribulosylformimino-AICAR-phosphate  (cytosol)
   Genes: mos:AXE82_08085

7. GLUTAMIDOTRANS-RXN (rxn19830_c), EC 2.4.2.-, 4.1.3.-, 4.3.2.10
   L-Glutamine + phosphoribulosylformimino-AICAR-phosphate -> L-Glutamate + D-erythro-imidazol-glycerol-phosphate + AICAR + H+  (cytosol)
   Genes: axl:AXY_13420 or rsy:RSUY_05230 or prw:PsycPRwf_2286 or pali:A3K91_2699

8. 5-Amino-2-oxopentanoate:2-oxoglutarate aminotransferase (rxn38148_c), EC 2.6.1.9
   imidazole acetol-phosphate + L-Glutamate <-> L-histidinol-phosphate + 2-Oxoglutarate  (cytosol)
   Genes: pali:A3K91_2440

9. D-erythro-1-(Imidazol-4-yl)glycerol 3-phosphate hydro-lyase (rxn30708_c), EC 4.2.1.19
   D-erythro-imidazol-glycerol-phosphate -> H2O + imidazole acetol-phosphate  (cytosol)
   Genes: psyy:DLE54_00345

10. Histidinol dehydrogenase (rxn19896_c), EC 1.1.1.23
   L-Histidinol + NAD <-> NADH + H+ + L-Histidinal  (cytosol)
   Genes: mos:AXE82_04205

11. Histidinal dehydrogenase (rxn19892_c), EC 1.1.1.23
   L-Histidinal + H2O + NAD <-> L-Histidine + NADH + 2 H+  (cytosol)
   Genes: mos:AXE82_04205

12. Imidazole acetaldehyde:NAD+ oxidoreductase (rxn32516_c), EC 1.2.1.3
   Imidazole acetaldehyde + H2O + NAD <-> 4-Imidazoleacetate + NADH + 2 H+  (cytosol)
   Genes: bxe:Bxe_A0172 or sld:T261_0279

Genes: axl:AXY_13420, rsy:RSUY_05230, prw:PsycPRwf_2286, pali:A3K91_2699, mcs:DR90_1506, pali:A3K91_2440, prw:PsycPRwf_0502, pso:PSYCG_03520, mno:Mnod_1040, mos:AXE82_04205, mos:AXE82_08085, psyy:DLE54_00345, bxe:Bxe_A0172, sld:T261_0279, vff:VITFI_CDS0187, pso:PSYCG_12440